A KEGG organism pathway
Organism: Tolypothrix sp. PCC 7712 (Prokaryotes > Bacteria > Cyanobacteriota > Tolypothrix)
Genes are placed on KEGG's reference pathway by orthology. The organism may not use every step.

[Reaction sequence 1 (genes listed for only part of it)]
1. Sulfur-carrier protein => Adenylyl-[sulfur-carrier protein]. Reaction R07459. No gene is listed for this step.
2. Adenylyl-[sulfur-carrier protein] => Thiocarboxy-[sulfur-carrier protein]. Reaction R07461. No gene is listed for this step.
3. New starting compound: L-Tyrosine => Iminoglycine. Reaction R10246. No gene is listed for this step.
4. 1-Deoxy-D-xylulose 5-phosphate + Iminoglycine + Thiocarboxy-[sulfur-carrier protein] => 2-[(2R,5Z)-2-Carboxy-4-methylthiazol-5(2H)-ylidene]ethyl phosphate. 1-Deoxy-D-xylulose 5-phosphate + Iminoglycine + Thiocarboxy-[sulfur-carrier protein] <=> 2-[(2R,5Z)-2-Carboxy-4-methylthiazol-5(2H)-ylidene]ethyl phosphate + Sulfur-carrier protein + 2 H2O (R10247, EC 2.8.1.10). Catalysed by thiazole synthase: thiO (HGR01_16685).
5. 2-[(2R,5Z)-2-Carboxy-4-methylthiazol-5(2H)-ylidene]ethyl phosphate => 2-(2-Carboxy-4-methylthiazol-5-yl)ethyl phosphate. Reaction R09977. No gene is listed for this step.
6. New starting compound: Aminoimidazole ribotide => 4-Amino-2-methyl-5-(phosphooxymethyl)pyrimidine. Aminoimidazole ribotide + S-Adenosyl-L-methionine <=> 4-Amino-2-methyl-5-(phosphooxymethyl)pyrimidine + 5'-Deoxyadenosine + L-Methionine + Formate + CO (R03472, EC 4.1.99.17). Catalysed by phosphomethylpyrimidine synthase: thiC (HGR01_06980).
7. 4-Amino-2-methyl-5-(phosphooxymethyl)pyrimidine => 4-Amino-5-hydroxymethyl-2-methylpyrimidine diphosphate. ATP + 4-Amino-2-methyl-5-(phosphooxymethyl)pyrimidine <=> ADP + 4-Amino-5-hydroxymethyl-2-methylpyrimidine diphosphate (R04509, EC 2.7.4.7). Catalysed by hydroxymethylpyrimidine/phosphomethylpyrimidine kinase: thiD (HGR01_07065).
8. 4-Amino-5-hydroxymethyl-2-methylpyrimidine diphosphate + 2-(2-Carboxy-4-methylthiazol-5-yl)ethyl phosphate => Thiamin monophosphate. 4-Amino-5-hydroxymethyl-2-methylpyrimidine diphosphate + 2-(2-Carboxy-4-methylthiazol-5-yl)ethyl phosphate <=> Thiamin monophosphate + Diphosphate + CO2 (R10712, EC 2.5.1.3). Catalysed by thiamine-phosphate pyrophosphorylase: HGR01_13265.
9. Thiamin monophosphate => Thiamin diphosphate. ATP + Thiamin monophosphate <=> ADP + Thiamin diphosphate (R00617, EC 2.7.4.16). Catalysed by thiamine-monophosphate kinase: HGR01_25965.

[Reaction sequence 2 (genes listed for only part of it)]
1. 5-(2-Hydroxyethyl)-4-methylthiazole => 4-Methyl-5-(2-phosphooxyethyl)thiazole. Reaction R04448. No gene is listed for this step.
2. New starting compound: 4-Amino-5-hydroxymethyl-2-methylpyrimidine => 4-Amino-2-methyl-5-(phosphooxymethyl)pyrimidine. ATP + 4-Amino-5-hydroxymethyl-2-methylpyrimidine <=> ADP + 4-Amino-2-methyl-5-(phosphooxymethyl)pyrimidine (R03471, EC 2.7.1.49). Catalysed by hydroxymethylpyrimidine/phosphomethylpyrimidine kinase: thiD.
3. 4-Amino-2-methyl-5-(phosphooxymethyl)pyrimidine => 4-Amino-5-hydroxymethyl-2-methylpyrimidine diphosphate. Reaction R04509 (thiD), as in step 7 of reaction sequence 1.
4. 4-Amino-5-hydroxymethyl-2-methylpyrimidine diphosphate + 4-Methyl-5-(2-phosphooxyethyl)thiazole => Thiamin monophosphate. 4-Amino-5-hydroxymethyl-2-methylpyrimidine diphosphate + 4-Methyl-5-(2-phosphooxyethyl)thiazole <=> Diphosphate + Thiamin monophosphate (R03223, EC 2.5.1.3). Catalysed by thiamine-phosphate pyrophosphorylase: HGR01_13265.

[Further reactions]
* Thiamin monophosphate => Thiamine. Thiamin monophosphate + H2O <=> Thiamine + Orthophosphate (R02135, EC 3.1.3.100). Catalysed by ribosome biogenesis GTPase / thiamine phosphate phosphatase: rsgA (HGR01_21060).
* Thiamin diphosphate => Thiamin monophosphate. Thiamin diphosphate + H2O <=> Thiamin monophosphate + Orthophosphate (R00615, EC 3.6.1.-). Catalysed by ribosome biogenesis GTPase / thiamine phosphate phosphatase: rsgA.
* Thiamin diphosphate => Thiamin triphosphate. Thiamin diphosphate + ADP <=> Thiamin triphosphate + AMP (R11319, EC 2.7.4.3). Catalysed by adenylate kinase: HGR01_08895, HGR01_14245.
* Thiamine => 4-Amino-5-hydroxymethyl-2-methylpyrimidine + 5-(2-Hydroxyethyl)-4-methylthiazole. Thiamine + H2O <=> 4-Amino-5-hydroxymethyl-2-methylpyrimidine + 5-(2-Hydroxyethyl)-4-methylthiazole + H+ (R02133, EC 3.5.99.2). Catalysed by thiaminase (transcriptional activator TenA): HGR01_27790.
* 4-Amino-5-aminomethyl-2-methylpyrimidine => 4-Amino-5-hydroxymethyl-2-methylpyrimidine. 4-Amino-5-aminomethyl-2-methylpyrimidine + H2O <=> 4-Amino-5-hydroxymethyl-2-methylpyrimidine + Ammonia (R09993, EC 3.5.99.2). Catalysed by thiaminase (transcriptional activator TenA): HGR01_27790.
* D-Glyceraldehyde 3-phosphate + Pyruvate => 1-Deoxy-D-xylulose 5-phosphate. Pyruvate + D-Glyceraldehyde 3-phosphate <=> 1-Deoxy-D-xylulose 5-phosphate + CO2 (R05636, EC 2.2.1.7). Catalysed by 1-deoxy-D-xylulose-5-phosphate synthase: HGR01_33785.
* [Enzyme]-cysteine + L-Cysteine => [Enzyme]-S-sulfanylcysteine. [Enzyme]-cysteine + L-Cysteine <=> [Enzyme]-S-sulfanylcysteine + L-Alanine (R07460, EC 2.8.1.7). Catalysed by cysteine desulfurase: HGR01_03555, nifS (HGR01_26285), HGR01_33245.

This pathway is Thiamine metabolism - Tolypothrix sp. PCC 7712.
KEGG pathway toz00730
Class: Metabolism > Metabolism of cofactors and vitamins
